Cysteine and methionine metabolism in Helicobacter pylori Aklavik117
Subsystem of Path2Models BMID000000142149, a genome-scale metabolic model of Helicobacter pylori Aklavik117. It holds 21 reactions and 15 genes.
The model assigns no subsystems; reactions are grouped by the KEGG pathway of their KEGG reaction, so a group may be only a fragment of its pathway. Arrows are two-way because the pipeline did not curate directions.

1. ATP:L-aspartate 4-phosphotransferase (MNXR861_i), EC 2.7.2.4
   ATP + L-aspartate(1-) <-> 4-phosphonato-L-aspartic acid(2-) + ADP  (intracellular)
   Genes: HPAKL117_05820

2. L-Aspartate-4-semialdehyde:NADP+ oxidoreductase (phosphorylating) (MNXR832_i), EC 1.2.1.11
   H(+) + 4-phosphonato-L-aspartic acid(2-) + NADPH <-> L-aspartate 4-semialdehyde + NADP(+) + phosphate  (intracellular)
   Genes: HPAKL117_05630

3. L-Homoserine:NAD+ oxidoreductase (MNXR3044_i), EC 1.1.1.3
   H(+) + NADH(2-) + L-aspartate 4-semialdehyde <-> L-homoserine zwitterion + NAD(+)  (intracellular)
   Genes: HPAKL117_03940

4. L-homoserine:NADP+ oxidoreductase (MNXR3045_i), EC 1.1.1.3
   H(+) + L-aspartate 4-semialdehyde + NADPH <-> L-homoserine zwitterion + NADP(+)  (intracellular)
   Genes: HPAKL117_03940

5. Methylthioadenosine methylthioribohydrolase (MNXR55735_i), EC 3.2.2.16, 3.2.2.9
   adenine + 5-S-methyl-5-thio-alpha-D-ribofuranose <-> 5'-S-methyl-5'-thioadenosine + H2O  (intracellular)
   Genes: HPAKL117_00430

6. S-adenosylmethioninamine:putrescine 3-aminopropyltransferase (MNXR4892_i), EC 2.5.1.16
   H(+) + spermidine(3+) + 5'-S-methyl-5'-thioadenosine <-> putrescine + S-adenosylmethioninaminium  (intracellular)
   Genes: HPAKL117_03990

7. S-adenosylmethioninamine:spermidine 3-aminopropyltransferase (MNXR4895_i), EC 2.5.1.16, 2.5.1.22
   H(+) + 5'-S-methyl-5'-thioadenosine + spermine(4+) <-> spermidine(3+) + S-adenosylmethioninaminium  (intracellular)
   Genes: HPAKL117_03990

8. L-cystathionine L-homocysteine-lyase (deaminating; pyruvate-forming) (MNXR1361_i), EC 4.4.1.8
   H2O + L-cystathionine dizwitterion <-> homocysteine zwitterion + NH4(+) + pyruvate  (intracellular)
   Genes: HPAKL117_00515

9. S-(5-deoxy-D-ribos-5-yl)-L-homocysteine homocysteine-lyase [(4S)-4,5-dihydroxypentan-2,3-dione-forming] (MNXR4623_i), EC 4.4.1.21
   homocysteine zwitterion + (S)-4,5-dihydroxypentane-2,3-dione <-> S-(5-deoxy-D-ribos-5-yl)-L-homocysteine zwitterion  (intracellular)
   Genes: HPAKL117_00510

10. S-Adenosyl-L-homocysteine homocysteinylribohydrolase (MNXR579_i), EC 3.2.2.9
   adenine + S-(5-deoxy-D-ribos-5-yl)-L-homocysteine zwitterion <-> S-adenosyl-L-homocysteine + H2O  (intracellular)
   Genes: HPAKL117_00430

11. S-Adenosyl-L-methionine:DNA (cytosine-5-)-methyltransferase (MNXR59724_i), EC 2.1.1.37
   H(+) + a DNA 5-methylcytosine + S-adenosyl-L-homocysteine <-> DNA-Cytosines + S-adenosyl-L-methionine  (intracellular)
   Genes: HPAKL117_00225 or HPAKL117_01725 or HPAKL117_05270

12. ATP:L-methionine S-adenosyltransferase (MNXR3487_i), EC 2.5.1.6
   H2O + ATP + L-methionine zwitterion <-> diphosphate(3-) + S-adenosyl-L-methionine + phosphate  (intracellular)
   Genes: HPAKL117_00980

13. L-Cystine L-Cysteine-lyase (deaminating) (MNXR1351_i), EC 4.4.1.1, 4.4.1.8
   H2O + L-cystine zwitterion <-> NH4(+) + pyruvate + 3-disulfanyl-L-alanine zwitterion  (intracellular)
   Genes: HPAKL117_00515

14. L-Cysteine hydrogen-sulfide-lyase (deaminating; pyruvate-forming) (MNXR32753_i), EC 4.1.99.1, 4.4.1.1, 4.4.1.8
   H2O + L-cysteine zwitterion <-> H(+) + NH4(+) + pyruvate + hydrogen sulfide  (intracellular)
   Genes: HPAKL117_00515

15. O3-acetyl-L-serine:hydrogen-sulfide 2-amino-2-carboxyethyltransferase (MNXR30965_i), EC 2.5.1.47, 2.5.1.49, 2.5.1.65, 4.2.99.8
   acetate + L-cysteine zwitterion <-> O-acetyl-L-serine zwitterion + hydrogen sulfide  (intracellular)
   Genes: HPAKL117_00520

16. acetyl-CoA:L-serine O-acetyltransferase (MNXR4808_i), EC 2.3.1.30
   CoA + O-acetyl-L-serine zwitterion <-> acetyl-CoA(4-) + L-serine  (intracellular)
   Genes: HPAKL117_05735

17. L-Serine hydro-lyase (MNXR4815_i), EC 4.3.1.17
   2-aminoacrylic acid + H2O <-> L-serine  (intracellular)
   Genes: HPAKL117_00640

18. L-cysteate:2-oxoglutarate aminotransferase (MNXR31786_i), EC 2.6.1.1
   2-oxoglutarate + L-cysteate(1-) <-> 3-sulfonatopyruvate(2-) + L-glutamate  (intracellular)
   Genes: HPAKL117_03185

19. 3-sulfino-L-alanine:2-oxoglutarate aminotransferase (MNXR54915_i), EC 2.6.1.-, 2.6.1.1
   2-oxoglutarate + 3-sulfino-L-alanine <-> 3-sulfinyl-pyruvate + L-glutamate  (intracellular)
   Genes: HPAKL117_03185

20. L-Cysteine:2-oxoglutarate aminotransferase (MNXR30967_i), EC 2.6.1.1, 2.6.1.3
   2-oxoglutarate + L-cysteine zwitterion <-> 3-mercaptopyruvate + L-glutamate  (intracellular)
   Genes: HPAKL117_03185

21. L-cysteine:2-oxoglutarate aminotransferase (MNXR1357_i), EC 2.6.1.1
   2-oxoglutarate + L-cysteine zwitterion <-> 3-mercaptopyruvate + glutamate(1-)  (intracellular)
   Genes: HPAKL117_03185